Cell wall biosynthesis in an organism or community that the file does not name
Subsystem of Model Exported from COBRA Toolbox (francescodc87/Multi-omics-study-of-Planobispora-rosea), a genome-scale metabolic model of an organism or community that the file does not name. It holds 7 reactions and 2 genes.
The model file names no subsystems; reactions are grouped by the subsystem or pathway that their identifiers have in BiGG, VMH, KEGG or MetaCyc, so a group may be only a fragment of its pathway.

reaction | equation | compartment | EC | gene rule | PMID
murein D,D-carboxypeptidase (murein5px4p) | H2O + two disacharide linked murein units, pentapeptide crosslinked tetrapeptide (A2pm->D-ala) (middle of chain) -> D-Alanine + two disacharide linked murein units, tetrapeptide corsslinked tetrapeptide (A2pm->D-ala) (middle of chain) | cytoplasm | 3.4.16.4 | COBRAProtein726 [EV45_RS36405] or COBRAProtein727 [EV45_RS29370] or COBRAProtein726 [EV45_RS36405] | -
murein D,D-endopeptidase (murein4px4p) | H2O + two disacharide linked murein units, tetrapeptide corsslinked tetrapeptide (A2pm->D-ala) (middle of chain) -> two linked disacharide tetrapeptide murein units (uncrosslinked, middle of chain) | cytoplasm | - | COBRAProtein726 [EV45_RS36405] | -
murein D,D-endopeptidase (murein3px4p) | H2O + two disacharide linked murein units, tripeptide crosslinked tetrapeptide (A2pm->D-ala) (middle of chain) -> two linked disacharide tetrapeptide and tripeptide murein units (uncrosslinked, middle of chain) | cytoplasm | - | COBRAProtein726 [EV45_RS36405] | -
murein D,D-endopeptidase (murein5px4p) | H2O + two disacharide linked murein units, pentapeptide crosslinked tetrapeptide (A2pm->D-ala) (middle of chain) -> two linked disacharide pentapeptide and tetrapeptide murein units (uncrosslinked, middle of chain) | cytoplasm | - | COBRAProtein726 [EV45_RS36405] | -
murein D,D-carboxypeptidase (murein5p4p) | H2O + two linked disacharide pentapeptide and tetrapeptide murein units (uncrosslinked, middle of chain) -> D-Alanine + two linked disacharide tetrapeptide murein units (uncrosslinked, middle of chain) | cytoplasm | 3.4.16.4 | COBRAProtein726 [EV45_RS36405] or COBRAProtein727 [EV45_RS29370] or COBRAProtein726 [EV45_RS36405] | -
murein D,D-endopeptidase (murein4px4px4p) | H2O + three disacharide linked murein units (tetrapeptide crosslinked tetrapeptide (A2pm->D-ala) & tetrapeptide corsslinked tetrapeptide (A2pm->D-ala)) (middle of chain) -> three disacharide linked murein units (tetrapeptide crosslinked tetrapeptide (A2pm->D-ala), one uncrosslinked tetrapaptide) (middle of chain) | cytoplasm | - | COBRAProtein726 [EV45_RS36405] | -
Tag O reaction for initiation of teichoic acid | 2 H2O + UDP-N-acetyl-D-glucosamine -> N-Acetyl-D-glucosamine + 2 H+ + Phosphate + UMP | cytoplasm | - | - | -